One subsystem of 762211.0 (lanl/friendlyNets), a genome-scale metabolic model of Bifidobacterium stellenboschense: 13 reactions and 1 gene.
The model file names no subsystems; reactions are grouped by the subsystem or pathway that their identifiers have in BiGG, VMH, KEGG or MetaCyc, so a group may be only a fragment of its pathway.

1. L-Glutamate:tRNA(Glu) ligase (AMP-forming), EC 6.1.1.17, 6.1.1.24
   tRNA-Glu + ATP + L-Glutamate -> L-Glutamyl-tRNA-Glu + PPi + AMP + H+  (cytosol)
   Genes: KFI98071.1 or KFI98071.1

2. 5-aminolevulinate hydro-lyase (adding 5-aminolevulinate and cyclizing; porphobilinogen-forming), EC 4.2.1.24
   2 5-Aminolevulinate -> 2 H2O + H+ + Porphobilinogen  (cytosol)

3. porphobilinogen:(4-[2-carboxyethyl]-3-[carboxymethyl]pyrrol-2-yl)methyltransferase (hydrolysing), EC 2.5.1.61, 4.3.1.8
   4 Porphobilinogen + H2O -> Hydroxymethylbilane + 4 NH3  (cytosol)

4. Hydroxymethylbilane hydro-lyase(cyclizing), EC 4.2.1.75
   Hydroxymethylbilane -> UroporphyrinogenIII + H2O  (cytosol)

5. S-Adenosyl-L-methionine:uroporphyrin-III C-methyltransferase, EC 2.1.1.107
   2 S-Adenosyl-L-methionine + UroporphyrinogenIII -> 2 S-Adenosyl-homocysteine + H+ + Precorrin 2  (cytosol)

6. S-Adenosyl-L-methionine:uroporphyrin-III C-methyltransferase, EC 1.3.1.76
   Precorrin 2 + NAD -> Sirohydrochlorin + NADH + 2 H+  (cytosol)

7. S-Adenosyl-L-methionine:uroporphyrin-III C-methyltransferase, EC 4.99.1.4
   Sirohydrochlorin + Fe2+ -> 2 H+ + Siroheme  (cytosol)

8. ATP:cobinamide Cobeta-adenosyltransferase, EC 2.5.1.17
   ATP + H+ + Cobinamide -> Triphosphate + Adenosyl cobinamide  (cytosol)

9. Adenosyl cobinamide kinase, EC 2.7.1.156
   Adenosyl cobinamide + ATP -> Adenosyl cobinamide phosphate + ADP + H+  (cytosol)

10. Adenosyl cobinamide phosphate guanyltransferase, EC 2.7.7.62
   GTP + Adenosyl cobinamide phosphate -> Adenosylcobinamide-GDP + PPi + H+  (cytosol)

11. Adenosylcobalamin 5'-phosphate synthase, EC 2.7.8.26
   alpha-Ribazole + Adenosylcobinamide-GDP -> H+ + GMP + Calomide  (cytosol)

12. Nicotinate-nucleotide:dimethylbenzimidazole phospho-D-ribosyltransferase, EC 2.4.2.21
   Nicotinate ribonucleotide + Dimethylbenzimidazole -> H+ + Niacin + alpha-Ribazole 5'-phosphate  (cytosol)

13. alpha-ribazole 5-phosphate phosphatase, EC 3.1.3.73
   alpha-Ribazole 5'-phosphate + H2O -> alpha-Ribazole + Phosphate  (cytosol)

Subsystem: Porphyrin and chlorophyll metabolism